Cardiolipin Biosynthesis CL(16:1(11Z)/16:1(11Z)/16:1(11Z)/16:1(11Z)) (SMP0011772, PW012630)

Organism: Saccharomyces cerevisiae
Category: Metabolic

Description
The biosynthesis of cardiolipin (CL) begins in the endoplasmic reticulum. Glycerone phosphate interacts with an NADPH resulting in the release of NADP and glycerol 3-phosphate. Glycerol 3-phosphate reacts with glycerol-3-phosphate O-acyltransferase resulting in the release of 1-acyl-sn-glycerol 3-phosphate (lysophosphatidic acid or LysoPA). The resulting compound reacts with an acyl-CoA via lysophosphatidate acyltransferase, resulting in the release of a phosphatidic acid (PA or 1,2-diacyl-sn-glycerol 3-phosphate). Phosphatidic acid is transported to the mitochondrial outer membrane. Once in, it gets transported into the mitochondrial inner membrane. The phosphatidic acid reacts with cytidine triphosphate through a phosphatidate cytidyltransferase resulting in the release of a CDP-diacylglycerol (CDP-DG). The resulting compound reacts with a glycerol 3-phosphate through a CDP-diacylglycerol-glycerol-3-phosphate 3-phosphatidyltransferase resulting in the release of cytidine monophosphate and phosphatidylglycerophosphate (PGP). PGP reacts with phosphatidylglycerophosphatase GEP4 resulting in the release of phosphatidylglycerol (PG). PG reacts with a CDP-DG through a cardiolipin synthase resulting in the release of CL and cytidine monophosphate. Cardiolipin remodelling begins with the removal of an acyl chain to form 1-monolysocardiolipin (1-MLCL) via the lipase Cld1p. This is followed by the enzyme Taz1p transferring an acyl chain from a phospholipid (e.g. phosphatidylcholine) to reform cardiolipin.

Proteins
Glycerol-3-phosphate O-acyltransferase 2 (GPT2, P36148); Glycerol-3-phosphate O-acyltransferase 1 (SCT1, P32784); acyl-CoA:lyso-phospholipid acyltransferase (ALE1, Q08548); Probable 1-acyl-sn-glycerol-3-phosphate acyltransferase (SLC1, P33333); Lipase 4 (TGL4, P36165); Lysophosphatidic acid:oleoyl-CoA acyltransferase 1 (LOA1, Q06508); Lipase 5 (TGL5, Q12043); CDP-diacylglycerol--glycerol-3-phosphate 3-phosphatidyltransferase (PGS1, P25578); Phosphatidate cytidylyltransferase, mitochondrial (TAM41, P53230); Phosphatidylglycerophosphatase GEP4, mitochondrial (GEP4, P38812); Protein UPS1, mitochondrial (UPS1, Q05776); Mitochondrial distribution and morphology protein 34 (MDM34, P53083); Phosphatidate cytidylyltransferase (CDS1, P38221); Mitochondrial distribution and morphology protein 35 (MDM35, O60200); Maintenance of mitochondrial morphology protein 1 (MMM1, P41800); Mitochondrial distribution and morphology protein 10 (MDM10, P18409); Mitochondrial distribution and morphology protein 12 (MDM12, Q92328); Cardiolipin synthase (CMP-forming) (CRD1, Q07560); lipase Cldp1 (CENPK1137D_3078, N1P9W4); transacylase Taz1p (CENPK1137D_1833, N1NWI7)

Metabolites
(2E)-Hexadecenoyl-CoA; 1-MLCL(0:0/16:0/16:0/16:0); 1-palmitoylglycerol 3-phosphate; 2-MLCL(16:0/16:0/16:0/0:0); CDP-DG(16:1(11Z)/16:1(11Z)); CL(16:1(11Z)/16:1(11Z)/16:1(11Z)/16:1(11Z)); Coenzyme A; Cytidine monophosphate; Cytidine triphosphate; Glycerol 3-phosphate; Glycerone phosphate; Hydrogen Ion; NADP; NADPH; PA(16:1(11Z)/16:1(11Z)); PG(16:1(11Z)/16:1(11Z)); PGP(16:1(11Z)/16:1(11Z)); Palmityl-CoA; Phosphate; Pyrophosphate; Water

Reactions
1. Hydrogen Ion + Glycerone phosphate + NADPH => NADP + Glycerol 3-phosphate
2. (2E)-Hexadecenoyl-CoA + Glycerol 3-phosphate => Coenzyme A + 1-palmitoylglycerol 3-phosphate; enzyme: Glycerol-3-phosphate O-acyltransferase (GPT2, SCT1)
3. Palmityl-CoA + 1-palmitoylglycerol 3-phosphate => Coenzyme A + PA(16:1(11Z)/16:1(11Z)); enzyme: oleoyl-CoA: lysophosphatidate acyltransferase (LOA1, ALE1, TGL4, SLC1, TGL5)
4. Transport: PA(16:1(11Z)/16:1(11Z)) [Mitochondrial Outer Membrane] => PA(16:1(11Z)/16:1(11Z)) [Inner Membrane]; transporter: Ups1/Mdm35p heterodimer (UPS1, MDM35)
5. Transport: PA(16:1(11Z)/16:1(11Z)) [Endoplasmic Reticulum] => PA(16:1(11Z)/16:1(11Z)) [Mitochondrial Outer Membrane]; transporter: ERMES COMPLEX (MMM1, MDM12, MDM10, MDM34)
6. Cytidine triphosphate + Hydrogen Ion + PA(16:1(11Z)/16:1(11Z)) => CDP-DG(16:1(11Z)/16:1(11Z)) + Pyrophosphate; enzyme: Phosphatidate cytidylyltransferase (CDS1, TAM41); EC 2.7.7.41
7. CDP-DG(16:1(11Z)/16:1(11Z)) + Glycerol 3-phosphate => Cytidine monophosphate + Hydrogen Ion + PGP(16:1(11Z)/16:1(11Z)); enzyme: CDP-diacylglycerol--glycerol-3-phosphate 3-phosphatidyltransferase (PGS1); EC 2.7.8.5
8. Water + PGP(16:1(11Z)/16:1(11Z)) => PG(16:1(11Z)/16:1(11Z)) + Phosphate; enzyme: Phosphatidylglycerophosphatase GEP4, mitochondrial (GEP4); EC 3.1.3.27
9. CDP-DG(16:1(11Z)/16:1(11Z)) + PG(16:1(11Z)/16:1(11Z)) => Cytidine monophosphate + CL(16:1(11Z)/16:1(11Z)/16:1(11Z)/16:1(11Z)) + Hydrogen Ion; enzyme: Cardiolipin synthase (CMP-forming) (CRD1); EC 2.7.8.41
10. CL(16:1(11Z)/16:1(11Z)/16:1(11Z)/16:1(11Z)) => CL(16:1(11Z)/16:1(11Z)/16:1(11Z)/16:1(11Z)) (the change is not specified)
11. CL(16:1(11Z)/16:1(11Z)/16:1(11Z)/16:1(11Z)) => 1-MLCL(0:0/16:0/16:0/16:0); enzyme: lipase Cldp1 (CENPK1137D_3078)
12. 1-MLCL(0:0/16:0/16:0/16:0) => 2-MLCL(16:0/16:0/16:0/0:0)
13. 2-MLCL(16:0/16:0/16:0/0:0) => 2-MLCL(16:0/16:0/16:0/0:0) (the change is not specified)
14. 2-MLCL(16:0/16:0/16:0/0:0) => CL(16:1(11Z)/16:1(11Z)/16:1(11Z)/16:1(11Z)); enzyme: transacylase Taz1p (CENPK1137D_1833)

References
PMID 24184646